One subsystem of blankName (kaist-sbml/BtaSBML2964), a genome-scale metabolic model of Homo sapiens: 16 reactions and 49 genes.

1. MAR00703, EC 1.2.1.2
   2 H+ + 2 NADPH + palmitoyl-CoA => CoA + hexadecanol + 2 NADP+  (peroxisome)
   Genes: FAR2 or FAR1
   Evidence: PMID 15220348

2. MAR00706, EC 2.3.1.42
   1-palmitoyl-dihydroxyacetone-phosphate + hexadecanol => GO3P + H+ + palmitate  (peroxisome)
   Genes: GNPAT
   Evidence: PMID 10215861, 10692424, 10415121

3. MAR00705, EC 2.3.1.42
   DHAP + palmitoyl-CoA => 1-palmitoyl-dihydroxyacetone-phosphate + CoA  (peroxisome)
   Genes: GNPAT
   Evidence: PMID 10215861, 9536089, 11237722, 8186247

4. MAR00708, EC 2.3.1.42
   GO3P + H+ + NADPH => 1-hexadecylglycerol-3-phosphate + NADP+  (cytosol)
   Genes: GNPAT
   Evidence: PMID 2335525

5. 1-Alkyl-2-acyl-sn-glycero-3-phosphate phosphohydrolase, EC 3.1.3.4
   2-acyl-1-alkyl-sn-glycero-3-phosphate + H2O => 1-alkyl-2-acylglycerol + Pi  (cytosol)
   Genes: PLPP1 or LPIN2 or PLPPR2 or PLPPR4 or PLPPR3 or LPIN3 or LPIN1 or PLPP2 or PLPP3 or PLPP4

6. MAR07600, EC 2.7.8.2
   1-alkyl-2-acylglycerol + CDP-choline => 1-radyl-2-acyl-sn-glycero-3-phosphocholine + CMP + H+  (cytosol)
   Genes: CHPT1 or CEPT1

7. plasmanylcholine 2-acylhydrolase, EC 3.1.1.4
   1-radyl-2-acyl-sn-glycero-3-phosphocholine + H2O => 1-organyl-2-lyso-sn-glycero-3-phosphocholine + H+ + fatty acid pool  (cytosol)
   Genes: PLA2G10 [LOC613966] or PLA2G3 or PLA2G4A or PLA2G2D [PLA2G2D4] or PLA2G12A or PLA2G5 or PLA2G12B or PLA2G2F or PLA2G4D or PLB1 or PLA2G4F or PLA2G4B or PLA2G1B or PLAAT3 [PLA2G16] or PLA2G6 or PLA2G2C or PLA2G4E or PLA2G2A [LOC521383] or PLA2G2E or PLA2G2D1 or PLA2G2A or LOC618367

8. Acyl-CoA:1-alkyl-sn-glycero-3-phosphocholine O-acyltransferase, EC 2.3.1.23
   1-organyl-2-lyso-sn-glycero-3-phosphocholine + acyl-CoA pool => 1-radyl-2-acyl-sn-glycero-3-phosphocholine + CoA  (cytosol)
   Genes: LPCAT2 or LPCAT3 or LPCAT1 or LPCAT4

9. MAR07604, EC 2.7.8.1
   1-alkenyl-2-acylglycerol + CDP-ethanolamine <=> CMP + H+ + O-1-alk-1-enyl-2-acyl-sn-glycero-3-phosphoethanolamine  (cytosol)
   Genes: CEPT1 or SELENOI

10. plasmenylethanolamine 2-acylhydrolase, EC 3.1.1.4
   H2O + O-1-alk-1-enyl-2-acyl-sn-glycero-3-phosphoethanolamine => 1-(1-alkenyl)-sn-glycero-3-phosphoethanolamine + H+ + fatty acid pool  (cytosol)
   Genes: PLA2G10 [LOC613966] or PLA2G3 or PLA2G4A or PLA2G2D [PLA2G2D4] or PLA2G12A or PLA2G5 or PLA2G12B or PLA2G2F or PLA2G4D or PLB1 or PLA2G4F or PLA2G4B or PLA2G1B or PLAAT3 [PLA2G16] or PLA2G6 or PLA2G2C or PLA2G4E or PLA2G2A [LOC521383] or PLA2G2E or PLA2G2D1 or PLA2G2A or LOC618367

11. Acyl-CoA:1-alkenylglycerophosphoethanolamine O-acyltransferase, EC 2.3.1.23
   1-(1-alkenyl)-sn-glycero-3-phosphoethanolamine + acyl-CoA pool => CoA + O-1-alk-1-enyl-2-acyl-sn-glycero-3-phosphoethanolamine  (cytosol)
   Genes: LPCAT2 or LPCAT3 or LPCAT1 or LPCAT4

12. MAR07605, EC 3.1.4.4
   H2O + O-1-alk-1-enyl-2-acyl-sn-glycero-3-phosphoethanolamine => 2-acyl-1-(1-alkenyl)-sn-glycero-3-phosphate + ethanolamine + H+  (cytosol)
   Genes: PLD1 or PLD3 or PLD2 or PLD4

13. Lysoplasmalogen ethanolamine phosphohydrolase, EC 3.1.4.38
   1-(1-alkenyl)-sn-glycero-3-phosphoethanolamine + H2O => 1-(1-alkenyl)-sn-glycerol + ethanolamine-phosphate + H+  (cytosol)
   Genes: ENPP6

14. 1-(1-Alkenyl)-sn-glycero-3-phosphoethanolamine ethanolaminehydrolase, EC 3.1.4.39
   1-(1-alkenyl)-sn-glycero-3-phosphoethanolamine + H+ + H2O => 1-(1-alkenyl)-sn-glycero-3-phosphate + ethanolamine  (cytosol)
   Genes: ENPP2 or GDPD1 or GDPD3

15. CDP-choline:1-alkyl-2-acetylglycerol cholinephosphotransferase, EC 2.7.8.2
   1-alkyl-2-acetyl-sn-glycerol + CDP-choline <=> 2-acetyl-1-alkyl-sn-glycero-3-phosphocholine + CMP + H+  (cytosol)
   Genes: CHPT1 or CEPT1

16. fatty acyl-CoA reduction
   2 H+ + 2 NADPH + acyl-CoA pool => CoA + 2 NADP+ + Hydroxy Alkyl Chain  (peroxisome)
   Genes: FAR2 or FAR1

Genes: FAR2, FAR1, GNPAT, PLPP1, LPIN2, PLPPR2, PLPPR4, PLPPR3, LPIN3, LPIN1, PLPP2, PLPP3, PLPP4, CHPT1, CEPT1, LPCAT2, LPCAT3, LPCAT1, LPCAT4, PLA2G10, PLA2G3, PLA2G4A, PLA2G2D, PLA2G12A, PLA2G5, PLA2G12B, PLA2G2F, PLA2G4D, PLB1, PLA2G4F, PLA2G4B, PLA2G1B, PLAAT3, PLA2G6, PLA2G2C, PLA2G4E, PLA2G2A, PLA2G2E, PLA2G2D1, LOC618367, SELENOI, PLD1, PLD3, PLD2, PLD4, ENPP6, ENPP2, GDPD1, GDPD3

Subsystem: Ether lipid metabolism